# Cardiolipin Biosynthesis CL(i-14:0/18:2(9Z,11Z)/21:0/21:0) (PW244029)

Organism: Homo sapiens
Category: Metabolic

## Summary
Cardiolipin (CL) is an important component of the inner mitochondrial membrane where it constitutes about 20% of the total lipid composition. It is essential for the optimal function of numerous enzymes that are involved in mitochondrial energy metabolism (Wikipedia). Cardiolipin biosynthesis occurs mainly in the mitochondria, but there also exists an alternative synthesis route for CDP-diacylglycerol that takes place in the endoplasmic reticulum. This second route may supplement this pathway. All membrane-localized enzymes are coloured dark green in the image. First, dihydroxyacetone phosphate (or glycerone phosphate) from glycolysis is used by the cytosolic enzyme glycerol-3-phosphate dehydrogenase [NAD(+)] to synthesize sn-glycerol 3-phosphate. Second, the mitochondrial outer membrane enzyme glycerol-3-phosphate acyltransferase esterifies an acyl-group to the sn-1 position of sn-glycerol 3-phosphate to form 1-acyl-sn-glycerol 3-phosphate (lysophosphatidic acid or LPA). Third, the enzyme 1-acyl-sn-glycerol-3-phosphate acyltransferase converts LPA into phosphatidic acid (PA or 1,2-diacyl-sn-glycerol 3-phosphate) by esterifying an acyl-group to the sn-2 position of the glycerol backbone. PA is then transferred to the inner mitochondrial membrane to continue cardiolipin synthesis. Fourth, magnesium-dependent phosphatidate cytidylyltransferase catalyzes the conversion of PA into CDP-diacylglycerol. Fifth, CDP-diacylglycerol--glycerol-3-phosphate 3-phosphatidyltransferase synthesizes phosphatidylglycerophosphate (PGP). Sixth, phosphatidylglycerophosphatase and protein-tyrosine phosphatase dephosphorylates PGP to form phosphatidylglycerol (PG). Last, cardiolipin synthase catalyzes the synthesis of cardiolipin by transferring a phosphatidyl group from a second CDP-diacylglycerol to PG. It requires a divalent metal cation cofactor.

## Reactions among these elements
1. Dihydroxyacetone phosphate + NADH => Glycerol 3-phosphate + NAD; enzyme: Glycerol-3-phosphate dehydrogenase [NAD(+)], cytoplasmic (GPD1)
2. Isotetradecanoyl-CoA + Glycerol 3-phosphate => Coenzyme A + LysoPA(i-14:0/0:0); enzyme: Glycerol-3-phosphate acyltransferase (GPAM)

## Proteins
Glycerol-3-phosphate dehydrogenase [NAD(+)], cytoplasmic (GPD1, P21695); 1-Acyl-sn-glycerol-3-phosphate acyltransferase epsilon (AGPAT5, Q9NUQ2); Phosphatidate cytidylyltransferase 2 (CDS2, O95674); CDP-diacylglycerol--glycerol-3-phosphate 3-phosphatidyltransferase, mitochondrial (PGS1, Q32NB8); Phosphatidylglycerophosphatase and protein-tyrosine phosphatase 1 (PTPMT1, Q8WUK0); Cardiolipin synthase (CRLS1, Q9UJA2); Glycerol-3-phosphate acyltransferase

## Genes in the diagram
GPAM

## Metabolites
(9Z,11Z)-Octadecadienoyl-CoA; CDP-DG(i-14:0/18:2(9Z,11Z)); Coenzyme A; Cytidine monophosphate; Cytidine triphosphate; Dihydroxyacetone phosphate; Glycerol 3-phosphate; Hydrogen Ion; Isotetradecanoyl-CoA; LysoPA(i-14:0/0:0); NAD; NADH; PG(16:0/16:0); Phosphate; Pyrophosphate; Water

## References
PMID 16678169, PMID 21173190, PMID 22409430, PMID 16460752